Metabolic pathways - Streptomyces malaysiensis subsp. malaysiensis CGMCC0516 (part 2 of 10)
KEGG pathway sauo01100
Organism: Streptomyces malaysiensis subsp. malaysiensis CGMCC0516 (Prokaryotes > Bacteria > Actinomycetota > Streptomyces)
Projected from a reference pathway through KEGG orthologs, so not all of it need apply to this organism.
Only part of this genome's gene assignments is listed here.

## De novo purine biosynthesis, PRPP + glutamine => IMP (module M00048, complete in this genome)
(5) 2-(Formamido)-N1-(5'-phosphoribosyl)acetamidine <=> Aminoimidazole ribotide. ATP + 2-(Formamido)-N1-(5'-phosphoribosyl)acetamidine <=> ADP + Orthophosphate + Aminoimidazole ribotide (R04208, EC 6.3.3.1). Catalysed by phosphoribosylformylglycinamidine cyclo-ligase: BV401_24450.
(6) Aminoimidazole ribotide <=> 5-Carboxyamino-1-(5-phospho-D-ribosyl)imidazole. ATP + Aminoimidazole ribotide + HCO3- <=> ADP + Orthophosphate + 5-Carboxyamino-1-(5-phospho-D-ribosyl)imidazole (R07404, EC 6.3.4.18). Catalysed by 5-(carboxyamino)imidazole ribonucleotide synthase: BV401_19280.
(7) 5-Carboxyamino-1-(5-phospho-D-ribosyl)imidazole <=> 1-(5-Phospho-D-ribosyl)-5-amino-4-imidazolecarboxylate (R07405, EC 5.4.99.18). Catalysed by 5-(carboxyamino)imidazole ribonucleotide mutase: BV401_19275.
(8) 1-(5-Phospho-D-ribosyl)-5-amino-4-imidazolecarboxylate <=> 1-(5'-Phosphoribosyl)-5-amino-4-(N-succinocarboxamide)-imidazole. ATP + 1-(5-Phospho-D-ribosyl)-5-amino-4-imidazolecarboxylate + L-Aspartate <=> ADP + Orthophosphate + 1-(5'-Phosphoribosyl)-5-amino-4-(N-succinocarboxamide)-imidazole (R04591, EC 6.3.2.6). Catalysed by phosphoribosylaminoimidazole-succinocarboxamide synthase: BV401_24390.
(9) 1-(5'-Phosphoribosyl)-5-amino-4-(N-succinocarboxamide)-imidazole <=> 1-(5'-Phosphoribosyl)-5-amino-4-imidazolecarboxamide. 1-(5'-Phosphoribosyl)-5-amino-4-(N-succinocarboxamide)-imidazole <=> Fumarate + 1-(5'-Phosphoribosyl)-5-amino-4-imidazolecarboxamide (R04559, EC 4.3.2.2). Catalysed by adenylosuccinate lyase: BV401_37900.
(10) 1-(5'-Phosphoribosyl)-5-amino-4-imidazolecarboxamide <=> 1-(5'-Phosphoribosyl)-5-formamido-4-imidazolecarboxamide. 10-Formyltetrahydrofolate + 1-(5'-Phosphoribosyl)-5-amino-4-imidazolecarboxamide <=> Tetrahydrofolate + 1-(5'-Phosphoribosyl)-5-formamido-4-imidazolecarboxamide (R04560, EC 2.1.2.3). Catalysed by phosphoribosylaminoimidazolecarboxamide formyltransferase / IMP cyclohydrolase: BV401_20165.
(11) 1-(5'-Phosphoribosyl)-5-formamido-4-imidazolecarboxamide <=> IMP. IMP + H2O <=> 1-(5'-Phosphoribosyl)-5-formamido-4-imidazolecarboxamide (R01127, EC 3.5.4.10). Catalysed by phosphoribosylaminoimidazolecarboxamide formyltransferase / IMP cyclohydrolase: BV401_20165.

## Glycolysis (Embden-Meyerhof pathway), glucose => pyruvate (module M00001, complete in this genome)
(1) alpha-D-Glucose <=> alpha-D-Glucose 6-phosphate. ATP + alpha-D-Glucose <=> ADP + alpha-D-Glucose 6-phosphate (R01786, EC 2.7.1.2). Catalysed by glucokinase: BV401_07795, BV401_13775, BV401_20830, BV401_28985, BV401_34055. Alternatively: Polyphosphate + alpha-D-Glucose <=> Polyphosphate + alpha-D-Glucose 6-phosphate (R02189, EC 2.7.1.63). Catalysed by polyphosphate glucokinase: BV401_28365.
(2) alpha-D-Glucose 6-phosphate <=> D-Fructose 6-phosphate. Reaction R13199 (BV401_12890), as in step 9 of module M00004.
(3) D-Fructose 6-phosphate <=> D-Fructose 1,6-bisphosphate. ATP + D-Fructose 6-phosphate <=> ADP + D-Fructose 1,6-bisphosphate (R00756, EC 2.7.1.11). Catalysed by ATP-dependent phosphofructokinase / diphosphate-dependent phosphofructokinase: BV401_13740, BV401_22225, BV401_30670, BV401_38095.
(4) D-Fructose 1,6-bisphosphate <=> Glycerone phosphate + D-Glyceraldehyde 3-phosphate (R01068, EC 4.1.2.13). Catalysed by fructose-bisphosphate aldolase, class II: BV401_24265, BV401_39510.
(5) Glycerone phosphate <=> D-Glyceraldehyde 3-phosphate. D-Glyceraldehyde 3-phosphate <=> Glycerone phosphate (R01015, EC 5.3.1.1). Catalysed by triosephosphate isomerase (TIM): BV401_12910, BV401_27730.
(6) D-Glyceraldehyde 3-phosphate <=> 3-Phospho-D-glyceroyl phosphate. D-Glyceraldehyde 3-phosphate + Orthophosphate + NAD+ <=> 3-Phospho-D-glyceroyl phosphate + NADH + H+ (R01061, EC 1.2.1.12). Catalysed by glyceraldehyde 3-phosphate dehydrogenase (phosphorylating): BV401_03775, BV401_12920.
(7) 3-Phospho-D-glyceroyl phosphate <=> 3-Phospho-D-glycerate. ATP + 3-Phospho-D-glycerate <=> ADP + 3-Phospho-D-glyceroyl phosphate (R01512, EC 2.7.2.3). Catalysed by phosphoglycerate kinase: BV401_12915.
(8) 3-Phospho-D-glycerate <=> 2-Phospho-D-glycerate. 2-Phospho-D-glycerate <=> 3-Phospho-D-glycerate (R01518, EC 5.4.2.11). Catalysed by 2,3-bisphosphoglycerate-dependent phosphoglycerate mutase: BV401_21035.
(9) 2-Phospho-D-glycerate <=> Phosphoenolpyruvate. 2-Phospho-D-glycerate <=> Phosphoenolpyruvate + H2O (R00658, EC 4.2.1.11). Catalysed by enolase 1/2/3: BV401_19525.
(10) Phosphoenolpyruvate <=> Pyruvate. ATP + Pyruvate <=> ADP + Phosphoenolpyruvate (R00200, EC 2.7.1.40). Catalysed by pyruvate kinase: BV401_13180, BV401_30655.

## Histidine biosynthesis, PRPP => histidine (module M00026, complete in this genome)
(1) 5-Phospho-alpha-D-ribose 1-diphosphate <=> 1-(5-Phospho-D-ribosyl)-ATP. 1-(5-Phospho-D-ribosyl)-ATP + Diphosphate <=> ATP + 5-Phospho-alpha-D-ribose 1-diphosphate (R01071, EC 2.4.2.17). Catalysed by ATP phosphoribosyltransferase: BV401_36835.
(2) 1-(5-Phospho-D-ribosyl)-ATP <=> Phosphoribosyl-AMP. 1-(5-Phospho-D-ribosyl)-ATP + H2O <=> Phosphoribosyl-AMP + Diphosphate (R04035, EC 3.6.1.31). Catalysed by phosphoribosyl-ATP pyrophosphohydrolase: BV401_36830.
(3) Phosphoribosyl-AMP <=> 5-(5-Phospho-D-ribosylaminoformimino)-1-(5-phosphoribosyl)-imidazole-4-carboxamide. Phosphoribosyl-AMP + H2O <=> 5-(5-Phospho-D-ribosylaminoformimino)-1-(5-phosphoribosyl)-imidazole-4-carboxamide (R04037, EC 3.5.4.19). Catalysed by phosphoribosyl-AMP cyclohydrolase: BV401_13325.
(4) 5-(5-Phospho-D-ribosylaminoformimino)-1-(5-phosphoribosyl)-imidazole-4-carboxamide <=> N-(5'-Phospho-D-1'-ribulosylformimino)-5-amino-1-(5''-phospho-D-ribosyl)-4-imidazolecarboxamide (R04640, EC 5.3.1.16). Catalysed by phosphoribosyl isomerase A: BV401_13390.
(5) N-(5'-Phospho-D-1'-ribulosylformimino)-5-amino-1-(5''-phospho-D-ribosyl)-4-imidazolecarboxamide <=> D-erythro-1-(Imidazol-4-yl)glycerol 3-phosphate. N-(5'-Phospho-D-1'-ribulosylformimino)-5-amino-1-(5''-phospho-D-ribosyl)-4-imidazolecarboxamide + L-Glutamine <=> D-erythro-1-(Imidazol-4-yl)glycerol 3-phosphate + 1-(5'-Phosphoribosyl)-5-amino-4-imidazolecarboxamide + L-Glutamate (R04558, EC 4.3.2.10). Catalysed by imidazole glycerol-phosphate synthase subunit HisF: BV401_13380; imidazole glycerol-phosphate synthase subunit HisH: BV401_13395.
(6) D-erythro-1-(Imidazol-4-yl)glycerol 3-phosphate <=> 3-(Imidazol-4-yl)-2-oxopropyl phosphate. D-erythro-1-(Imidazol-4-yl)glycerol 3-phosphate <=> 3-(Imidazol-4-yl)-2-oxopropyl phosphate + H2O (R03457, EC 4.2.1.19). Catalysed by imidazoleglycerol-phosphate dehydratase: BV401_13400.
(7) 3-(Imidazol-4-yl)-2-oxopropyl phosphate <=> L-Histidinol phosphate. L-Histidinol phosphate + 2-Oxoglutarate <=> 3-(Imidazol-4-yl)-2-oxopropyl phosphate + L-Glutamate (R03243, EC 2.6.1.9). Catalysed by histidinol-phosphate aminotransferase: BV401_01175, BV401_03755, BV401_04860, BV401_12560, BV401_13405, BV401_22805.
(8) L-Histidinol phosphate <=> L-Histidinol. L-Histidinol phosphate + H2O <=> L-Histidinol + Orthophosphate (R03013, EC 3.1.3.15). Catalysed by histidinol-phosphatase: BV401_29640.
(9) L-Histidinol <=> L-Histidinal. L-Histidinol + NAD+ <=> L-Histidinal + NADH + H+ (R03012, EC 1.1.1.23). Catalysed by histidinol dehydrogenase: BV401_13410.
(10) L-Histidinal <=> L-Histidine. L-Histidinal + H2O + NAD+ <=> L-Histidine + NADH + H+ (R01163, EC 1.1.1.23). Catalysed by histidinol dehydrogenase: BV401_13410.

## Lysine biosynthesis, succinyl-DAP pathway, aspartate => lysine (module M00016, complete in this genome)
(1) L-Aspartate <=> 4-Phospho-L-aspartate. ATP + L-Aspartate <=> ADP + 4-Phospho-L-aspartate (R00480, EC 2.7.2.4). Catalysed by aspartate kinase: BV401_22020.
(2) 4-Phospho-L-aspartate <=> L-Aspartate 4-semialdehyde. L-Aspartate 4-semialdehyde + Orthophosphate + NADP+ <=> 4-Phospho-L-aspartate + NADPH + H+ (R02291, EC 1.2.1.11). Catalysed by aspartate-semialdehyde dehydrogenase: BV401_16785, BV401_22015.
(3) L-Aspartate 4-semialdehyde <=> (2S,4S)-4-Hydroxy-2,3,4,5-tetrahydrodipicolinate. L-Aspartate 4-semialdehyde + Pyruvate <=> (2S,4S)-4-Hydroxy-2,3,4,5-tetrahydrodipicolinate + H2O (R10147, EC 4.3.3.7). Catalysed by 4-hydroxy-tetrahydrodipicolinate synthase: BV401_00860, BV401_03025, BV401_12685, BV401_32195, BV401_35525.
(4) (2S,4S)-4-Hydroxy-2,3,4,5-tetrahydrodipicolinate <=> 2,3,4,5-Tetrahydrodipicolinate. 2,3,4,5-Tetrahydrodipicolinate + NAD+ + H2O <=> (2S,4S)-4-Hydroxy-2,3,4,5-tetrahydrodipicolinate + NADH + H+ (R04198, EC 1.17.1.8). Catalysed by 4-hydroxy-tetrahydrodipicolinate reductase: BV401_32170. Alternatively: 2,3,4,5-Tetrahydrodipicolinate + NADP+ + H2O <=> (2S,4S)-4-Hydroxy-2,3,4,5-tetrahydrodipicolinate + NADPH + H+ (R04199, EC 1.17.1.8). Catalysed by 4-hydroxy-tetrahydrodipicolinate reductase: BV401_32170.
(5) 2,3,4,5-Tetrahydrodipicolinate <=> N-Succinyl-2-L-amino-6-oxoheptanedioate. Succinyl-CoA + 2,3,4,5-Tetrahydrodipicolinate + H2O <=> CoA + N-Succinyl-2-L-amino-6-oxoheptanedioate (R04365, EC 2.3.1.117). Catalysed by 2,3,4,5-tetrahydropyridine-2,6-dicarboxylate N-succinyltransferase: BV401_12780.
(6) N-Succinyl-2-L-amino-6-oxoheptanedioate <=> N-Succinyl-LL-2,6-diaminoheptanedioate. N-Succinyl-LL-2,6-diaminoheptanedioate + 2-Oxoglutarate <=> N-Succinyl-2-L-amino-6-oxoheptanedioate + L-Glutamate (R04475, EC 2.6.1.17). Catalysed by acetylornithine/N-succinyldiaminopimelate aminotransferase: BV401_36025; N-succinyldiaminopimelate aminotransferase: BV401_24210.
(7) N-Succinyl-LL-2,6-diaminoheptanedioate <=> LL-2,6-Diaminoheptanedioate. N-Succinyl-LL-2,6-diaminoheptanedioate + H2O <=> Succinate + LL-2,6-Diaminoheptanedioate (R02734, EC 3.5.1.18). Catalysed by succinyl-diaminopimelate desuccinylase: BV401_29280.
(8) LL-2,6-Diaminoheptanedioate <=> meso-2,6-Diaminoheptanedioate (R02735, EC 5.1.1.7). Catalysed by diaminopimelate epimerase: BV401_28685, BV401_32435.
(9) meso-2,6-Diaminoheptanedioate <=> L-Lysine. meso-2,6-Diaminoheptanedioate <=> L-Lysine + CO2 (R00451, EC 4.1.1.20). Catalysed by diaminopimelate decarboxylase: BV401_11815, BV401_19380, BV401_30320, BV401_35315.

## Cobalamin biosynthesis, cobyrinate a,c-diamide => cobalamin (module M00122, complete in this genome)
(1) Cob(II)yrinate a,c diamide <=> Adenosyl cobyrinate a,c diamide. 2 ATP + 2 Cob(II)yrinate a,c diamide + [Reduced NADPH---hemoprotein reductase] <=> 2 Triphosphate + 2 Adenosyl cobyrinate a,c diamide + [Oxidized NADPH---hemoprotein reductase] (R12184, EC 2.5.1.17). Catalysed by cob(I)alamin adenosyltransferase: BV401_10430, BV401_30450; cob(I)alamin adenosyltransferase: BV401_12535.
(2) Adenosyl cobyrinate a,c diamide <=> Adenosyl cobyrinate hexaamide. Adenosyl cobyrinate a,c diamide + 4 L-Glutamine + 4 ATP + 4 H2O <=> Adenosyl cobyrinate hexaamide + 4 L-Glutamate + 4 Orthophosphate + 4 ADP (R05225, EC 6.3.5.10). Catalysed by adenosylcobyric acid synthase: BV401_12525.
(3) Adenosyl cobyrinate hexaamide <=> Adenosyl cobinamide. ATP + Adenosyl cobyrinate hexaamide + (R)-1-Aminopropan-2-ol <=> ADP + Orthophosphate + Adenosyl cobinamide (R07302, EC 6.3.1.10). Catalysed by adenosylcobinamide-phosphate synthase: BV401_12520.
(4) Adenosyl cobinamide <=> Adenosyl cobinamide phosphate. Adenosyl cobinamide + ATP <=> Adenosyl cobinamide phosphate + ADP (R05221, EC 2.7.1.156). Catalysed by adenosylcobinamide kinase / adenosylcobinamide-phosphate guanylyltransferase: BV401_13965. Alternatively: Adenosyl cobinamide + GTP <=> Adenosyl cobinamide phosphate + GDP (R06558, EC 2.7.1.156). Catalysed by adenosylcobinamide kinase / adenosylcobinamide-phosphate guanylyltransferase: BV401_13965.
- Alternative to steps 3-4: Adenosyl cobyrinate hexaamide <=> Adenosyl cobinamide phosphate. Adenosyl cobyrinate hexaamide + D-1-Aminopropan-2-ol O-phosphate + ATP <=> Adenosyl cobinamide phosphate + ADP + Orthophosphate (R06529, EC 6.3.1.10). Catalysed by adenosylcobinamide-phosphate synthase: BV401_12520.
(5) Adenosyl cobinamide phosphate <=> Adenosine-GDP-cobinamide. Adenosyl cobinamide phosphate + GTP <=> Adenosine-GDP-cobinamide + Diphosphate (R05222, EC 2.7.7.62). Catalysed by adenosylcobinamide kinase / adenosylcobinamide-phosphate guanylyltransferase: BV401_13965.
(6) New starting compound: Dimethylbenzimidazole <=> N1-(5-Phospho-alpha-D-ribosyl)-5,6-dimethylbenzimidazole. Nicotinate D-ribonucleotide + Dimethylbenzimidazole <=> Nicotinate + N1-(5-Phospho-alpha-D-ribosyl)-5,6-dimethylbenzimidazole + H+ (R04148, EC 2.4.2.21). Catalysed by nicotinate-nucleotide--dimethylbenzimidazole phosphoribosyltransferase: BV401_13970, BV401_36165.
(7) N1-(5-Phospho-alpha-D-ribosyl)-5,6-dimethylbenzimidazole <=> alpha-Ribazole. N1-(5-Phospho-alpha-D-ribosyl)-5,6-dimethylbenzimidazole + H2O <=> alpha-Ribazole + Orthophosphate (R04594, EC 3.1.3.73). Catalysed by ribonuclease H / adenosylcobalamin/alpha-ribazole phosphatase: BV401_14675.
(8) Adenosine-GDP-cobinamide + alpha-Ribazole <=> Cobamide coenzyme. Cobamide coenzyme + GMP <=> Adenosine-GDP-cobinamide + alpha-Ribazole (R05223, EC 2.7.8.26). Catalysed by adenosylcobinamide-GDP ribazoletransferase: BV401_13975.

## Riboflavin biosynthesis, plants and bacteria, GTP => riboflavin/FMN/FAD (module M00125, complete in this genome)
(1) GTP <=> 2,5-Diamino-6-(5-phospho-D-ribosylamino)pyrimidin-4(3H)-one. GTP + 4 H2O <=> Formate + 2,5-Diamino-6-(5-phospho-D-ribosylamino)pyrimidin-4(3H)-one + 2 Orthophosphate (R00425, EC 3.5.4.25). Catalysed by GTP cyclohydrolase II: BV401_11365, BV401_15075; 3,4-dihydroxy 2-butanone 4-phosphate synthase / GTP cyclohydrolase II: BV401_11365, BV401_36820.
(2) 2,5-Diamino-6-(5-phospho-D-ribosylamino)pyrimidin-4(3H)-one <=> 5-Amino-6-(5'-phosphoribosylamino)uracil. 2,5-Diamino-6-(5-phospho-D-ribosylamino)pyrimidin-4(3H)-one + H2O <=> 5-Amino-6-(5'-phosphoribosylamino)uracil + Ammonia (R03459, EC 3.5.4.26). Catalysed by diaminohydroxyphosphoribosylaminopyrimidine deaminase / 5-amino-6-(5-phosphoribosylamino)uracil reductase: BV401_11355, BV401_22345, BV401_36810.
(3) 5-Amino-6-(5'-phosphoribosylamino)uracil <=> 5-Amino-6-(5'-phospho-D-ribitylamino)uracil. 5-Amino-6-(5'-phospho-D-ribitylamino)uracil + NADP+ <=> 5-Amino-6-(5'-phosphoribosylamino)uracil + NADPH + H+ (R03458, EC 1.1.1.193). Catalysed by diaminohydroxyphosphoribosylaminopyrimidine deaminase / 5-amino-6-(5-phosphoribosylamino)uracil reductase: BV401_11355, BV401_22345, BV401_36810.
(4) 5-Amino-6-(5'-phospho-D-ribitylamino)uracil <=> 5-Amino-6-(1-D-ribitylamino)uracil. 5-Amino-6-(5'-phospho-D-ribitylamino)uracil + H2O <=> 5-Amino-6-(1-D-ribitylamino)uracil + Orthophosphate (R07280, EC 3.1.3.104). Catalysed by FMN hydrolase / 5-amino-6-(5-phospho-D-ribitylamino)uracil phosphatase: BV401_23740, BV401_37575.
(5) New starting compound: D-Ribulose 5-phosphate <=> L-3,4-Dihydroxybutan-2-one 4-phosphate. D-Ribulose 5-phosphate <=> L-3,4-Dihydroxybutan-2-one 4-phosphate + Formate (R07281, EC 4.1.99.12). Catalysed by 3,4-dihydroxy 2-butanone 4-phosphate synthase / GTP cyclohydrolase II: BV401_11365, BV401_36820.
(6) 5-Amino-6-(1-D-ribitylamino)uracil + L-3,4-Dihydroxybutan-2-one 4-phosphate <=> 6,7-Dimethyl-8-(D-ribityl)lumazine. 5-Amino-6-(1-D-ribitylamino)uracil + L-3,4-Dihydroxybutan-2-one 4-phosphate <=> 6,7-Dimethyl-8-(D-ribityl)lumazine + 2 H2O + Orthophosphate (R04457, EC 2.5.1.78). Catalysed by 6,7-dimethyl-8-ribityllumazine synthase: BV401_36825.
(7) 6,7-Dimethyl-8-(D-ribityl)lumazine <=> Riboflavin. 2 6,7-Dimethyl-8-(D-ribityl)lumazine <=> Riboflavin + 5-Amino-6-(1-D-ribitylamino)uracil (R00066, EC 2.5.1.9). Catalysed by riboflavin synthase: BV401_36815.
(8) Riboflavin <=> FMN. ATP + Riboflavin <=> ADP + FMN (R00549, EC 2.7.1.26). Catalysed by riboflavin kinase / FMN adenylyltransferase: BV401_32025.
(9) FMN <=> FAD. ATP + FMN <=> Diphosphate + FAD (R00161, EC 2.7.7.2). Catalysed by riboflavin kinase / FMN adenylyltransferase: BV401_32025.

## Gluconeogenesis, oxaloacetate => fructose-6P (module M00003, complete in this genome)
(1) Oxaloacetate <=> Phosphoenolpyruvate. GTP + Oxaloacetate <=> GDP + Phosphoenolpyruvate + CO2 (R00431, EC 4.1.1.32). Catalysed by phosphoenolpyruvate carboxykinase (GTP): BV401_27980. Alternatively: ITP + Oxaloacetate <=> IDP + Phosphoenolpyruvate + CO2 (R00726, EC 4.1.1.32). Catalysed by phosphoenolpyruvate carboxykinase (GTP): BV401_27980.
(2) Phosphoenolpyruvate <=> 2-Phospho-D-glycerate. Reaction R00658 (BV401_19525), as in step 9 of module M00001.
(3) 2-Phospho-D-glycerate <=> 3-Phospho-D-glycerate. Reaction R01518 (BV401_21035), as in step 8 of module M00001.
(4) 3-Phospho-D-glycerate <=> 3-Phospho-D-glyceroyl phosphate. Reaction R01512 (BV401_12915), as in step 7 of module M00001.
(5) 3-Phospho-D-glyceroyl phosphate <=> D-Glyceraldehyde 3-phosphate. Reaction R01061 (BV401_03775, BV401_12920), as in step 6 of module M00001.
(6) D-Glyceraldehyde 3-phosphate <=> Glycerone phosphate. Reaction R01015 (BV401_12910, BV401_27730), as in step 5 of module M00001.
(7) Glycerone phosphate + D-Glyceraldehyde 3-phosphate <=> D-Fructose 1,6-bisphosphate. Reaction R01068 (BV401_24265, BV401_39510), as in step 4 of module M00001.
(8) D-Fructose 1,6-bisphosphate <=> D-Fructose 6-phosphate. D-Fructose 1,6-bisphosphate + H2O <=> D-Fructose 6-phosphate + Orthophosphate (R00762, EC 3.1.3.11). Catalysed by fructose-1,6-bisphosphatase II: BV401_28335.

## C5 isoprenoid biosynthesis, non-mevalonate pathway (module M00096, complete in this genome)
(1) D-Glyceraldehyde 3-phosphate + Pyruvate <=> 1-Deoxy-D-xylulose 5-phosphate. Pyruvate + D-Glyceraldehyde 3-phosphate <=> 1-Deoxy-D-xylulose 5-phosphate + CO2 (R05636, EC 2.2.1.7). Catalysed by 1-deoxy-D-xylulose-5-phosphate synthase: BV401_11560, BV401_32820, BV401_33315, BV401_35725.
(2) 1-Deoxy-D-xylulose 5-phosphate <=> 2-C-Methyl-D-erythritol 4-phosphate. 2-C-Methyl-D-erythritol 4-phosphate + NADP+ <=> 1-Deoxy-D-xylulose 5-phosphate + NADPH + H+ (R05688, EC 1.1.1.267). Catalysed by 1-deoxy-D-xylulose-5-phosphate reductoisomerase: BV401_31945.
(3) 2-C-Methyl-D-erythritol 4-phosphate <=> 4-(Cytidine 5'-diphospho)-2-C-methyl-D-erythritol. 2-C-Methyl-D-erythritol 4-phosphate + CTP <=> 4-(Cytidine 5'-diphospho)-2-C-methyl-D-erythritol + Diphosphate (R05633, EC 2.7.7.60). Catalysed by 2-C-methyl-D-erythritol 4-phosphate cytidylyltransferase: BV401_20960.
(4) 4-(Cytidine 5'-diphospho)-2-C-methyl-D-erythritol <=> 2-Phospho-4-(cytidine 5'-diphospho)-2-C-methyl-D-erythritol. 4-(Cytidine 5'-diphospho)-2-C-methyl-D-erythritol + ATP <=> 2-Phospho-4-(cytidine 5'-diphospho)-2-C-methyl-D-erythritol + ADP (R05634, EC 2.7.1.148). Catalysed by 4-diphosphocytidyl-2-C-methyl-D-erythritol kinase: BV401_27510.
(5) 2-Phospho-4-(cytidine 5'-diphospho)-2-C-methyl-D-erythritol <=> 2-C-Methyl-D-erythritol 2,4-cyclodiphosphate. 2-Phospho-4-(cytidine 5'-diphospho)-2-C-methyl-D-erythritol <=> 2-C-Methyl-D-erythritol 2,4-cyclodiphosphate + CMP (R05637, EC 4.6.1.12). Catalysed by 2-C-methyl-D-erythritol 2,4-cyclodiphosphate synthase: BV401_20955.
(6) 2-C-Methyl-D-erythritol 2,4-cyclodiphosphate <=> 1-Hydroxy-2-methyl-2-butenyl 4-diphosphate. 2-C-Methyl-D-erythritol 2,4-cyclodiphosphate + 2 Reduced ferredoxin <=> 1-Hydroxy-2-methyl-2-butenyl 4-diphosphate + H2O + 2 Oxidized ferredoxin (R08689, EC 1.17.7.1). Catalysed by (E)-4-hydroxy-3-methylbut-2-enyl-diphosphate synthase: BV401_11565, BV401_31955, BV401_35720. Alternatively: 1-Hydroxy-2-methyl-2-butenyl 4-diphosphate + H2O + Oxidized flavodoxin <=> 2-C-Methyl-D-erythritol 2,4-cyclodiphosphate + Reduced flavodoxin (R10859, EC 1.17.7.3). Catalysed by (E)-4-hydroxy-3-methylbut-2-enyl-diphosphate synthase: BV401_11565, BV401_31955, BV401_35720.
(7) 1-Hydroxy-2-methyl-2-butenyl 4-diphosphate <=> Isopentenyl diphosphate. 1-Hydroxy-2-methyl-2-butenyl 4-diphosphate + 2 Reduced ferredoxin + 2 H+ <=> Isopentenyl diphosphate + 2 Oxidized ferredoxin + H2O (R05884, EC 1.17.7.4). Catalysed by 4-hydroxy-3-methylbut-2-en-1-yl diphosphate reductase: BV401_11550, BV401_28360, BV401_32825.
(8) Isopentenyl diphosphate <=> Dimethylallyl diphosphate (R01123, EC 5.3.3.2). Catalysed by isopentenyl-diphosphate Delta-isomerase: BV401_35625.

## Heme biosynthesis, bacteria, glutamyl-tRNA => coproporphyrin III => heme (module M00926, complete in this genome)
(1) L-Glutamyl-tRNA(Glu) <=> (S)-4-Amino-5-oxopentanoate. L-Glutamyl-tRNA(Glu) + NADPH + H+ <=> (S)-4-Amino-5-oxopentanoate + tRNA(Glu) + NADP+ (R04109, EC 1.2.1.70). Catalysed by glutamyl-tRNA reductase: BV401_25365.
(2) (S)-4-Amino-5-oxopentanoate <=> 5-Aminolevulinate. 5-Aminolevulinate <=> (S)-4-Amino-5-oxopentanoate (R02272, EC 5.4.3.8). Catalysed by glutamate-1-semialdehyde 2,1-aminomutase: BV401_02045, BV401_25485.
(3) 5-Aminolevulinate <=> Porphobilinogen. 2 5-Aminolevulinate <=> Porphobilinogen + 2 H2O (R00036, EC 4.2.1.24). Catalysed by porphobilinogen synthase: BV401_25380.
(4) Porphobilinogen <=> Hydroxymethylbilane. 4 Porphobilinogen + H2O <=> Hydroxymethylbilane + 4 Ammonia (R00084, EC 2.5.1.61). Catalysed by hydroxymethylbilane synthase: BV401_25370, BV401_34205.
(5) Hydroxymethylbilane <=> Uroporphyrinogen III. Hydroxymethylbilane <=> Uroporphyrinogen III + H2O (R03165, EC 4.2.1.75). Catalysed by uroporphyrinogen-III synthase: BV401_18815; uroporphyrinogen III methyltransferase / synthase: BV401_25375.
(6) Uroporphyrinogen III <=> Coproporphyrinogen III. Uroporphyrinogen III <=> Coproporphyrinogen III + 4 CO2 (R03197, EC 4.1.1.37). Catalysed by uroporphyrinogen decarboxylase: BV401_33360.
(7) Coproporphyrinogen III <=> Coproporphyrin III. Coproporphyrinogen III + 3 Oxygen <=> Coproporphyrin III + 3 Hydrogen peroxide (R04178, EC 1.3.3.15). Catalysed by protoporphyrinogen/coproporphyrinogen III oxidase: BV401_33405.
(8) Coproporphyrin III <=> Fe-coproporphyrin III. Fe-coproporphyrin III + 2 H+ <=> Coproporphyrin III + Fe2+ (R11329, EC 4.99.1.9). Catalysed by protoporphyrin/coproporphyrin ferrochelatase: BV401_32690.
(9) Fe-coproporphyrin III <=> Heme. Fe-coproporphyrin III + 2 Hydrogen peroxide <=> Heme + 2 CO2 + 4 H2O (R11522, EC 1.3.98.5). Catalysed by hydrogen peroxide-dependent heme synthase: BV401_33410.

## Deoxyribonucleotide biosynthesis, ADP/GDP/CDP/UDP => dATP/dGTP/dCTP/dUTP (module M00053, complete in this genome)
(1) ADP <=> dADP. dADP + Thioredoxin disulfide + H2O <=> Thioredoxin + ADP (R02017, EC 1.17.4.1). Catalysed by ribonucleoside-diphosphate reductase alpha chain: BV401_29715, BV401_32490; ribonucleoside-diphosphate reductase beta chain: BV401_29710.
(2) dADP <=> dATP. ATP + dADP <=> ADP + dATP (R01137, EC 2.7.4.6). Catalysed by nucleoside-diphosphate kinase: BV401_16565.
(3) New starting compound: GDP <=> dGDP. dGDP + Thioredoxin disulfide + H2O <=> GDP + Thioredoxin (R02019, EC 1.17.4.1). Catalysed by ribonucleoside-diphosphate reductase alpha chain: BV401_29715, BV401_32490; ribonucleoside-diphosphate reductase beta chain: BV401_29710.
(4) dGDP <=> dGTP. ATP + dGDP <=> ADP + dGTP (R01857, EC 2.7.4.6). Catalysed by nucleoside-diphosphate kinase: BV401_16565.
(5) New starting compound: CDP <=> dCDP. dCDP + Thioredoxin disulfide + H2O <=> Thioredoxin + CDP (R02024, EC 1.17.4.1). Catalysed by ribonucleoside-diphosphate reductase alpha chain: BV401_29715, BV401_32490; ribonucleoside-diphosphate reductase beta chain: BV401_29710.
(6) dCDP <=> dCTP. ATP + dCDP <=> ADP + dCTP (R02326, EC 2.7.4.6). Catalysed by nucleoside-diphosphate kinase: BV401_16565.
(7) New starting compound: UDP <=> dUDP. dUDP + Thioredoxin disulfide + H2O <=> Thioredoxin + UDP (R02018, EC 1.17.4.1). Catalysed by ribonucleoside-diphosphate reductase alpha chain: BV401_29715, BV401_32490; ribonucleoside-diphosphate reductase beta chain: BV401_29710.
(8) dUDP <=> dUTP. ATP + dUDP <=> ADP + dUTP (R02331, EC 2.7.4.6). Catalysed by nucleoside-diphosphate kinase: BV401_16565.

## Siroheme biosynthesis, glutamyl-tRNA => siroheme (module M00846, complete in this genome)
(1) L-Glutamyl-tRNA(Glu) <=> (S)-4-Amino-5-oxopentanoate. Reaction R04109 (BV401_25365), as in step 1 of module M00926.
(2) (S)-4-Amino-5-oxopentanoate <=> 5-Aminolevulinate. Reaction R02272 (BV401_02045, BV401_25485), as in step 2 of module M00926.
(3) 5-Aminolevulinate <=> Porphobilinogen. Reaction R00036 (BV401_25380), as in step 3 of module M00926.
(4) Porphobilinogen <=> Hydroxymethylbilane. Reaction R00084 (BV401_25370, BV401_34205), as in step 4 of module M00926.
(5) Hydroxymethylbilane <=> Uroporphyrinogen III. Reaction R03165 (BV401_18815, BV401_25375), as in step 5 of module M00926.
(6) Uroporphyrinogen III <=> Precorrin 2. 2 S-Adenosyl-L-methionine + Uroporphyrinogen III <=> 2 S-Adenosyl-L-homocysteine + Precorrin 2 (R03194, EC 2.1.1.107). Catalysed by uroporphyrin-III C-methyltransferase / precorrin-2 dehydrogenase / sirohydrochlorin ferrochelatase: BV401_36170; uroporphyrinogen III methyltransferase / synthase: BV401_25375.
(7) Precorrin 2 <=> Sirohydrochlorin. Precorrin 2 + NAD+ <=> Sirohydrochlorin + NADH + H+ (R03947, EC 1.3.1.76). Catalysed by uroporphyrin-III C-methyltransferase / precorrin-2 dehydrogenase / sirohydrochlorin ferrochelatase: BV401_36170.
(8) Sirohydrochlorin <=> Siroheme. Siroheme + 2 H+ <=> Fe2+ + Sirohydrochlorin (R02864, EC 4.99.1.4). Catalysed by uroporphyrin-III C-methyltransferase / precorrin-2 dehydrogenase / sirohydrochlorin ferrochelatase: BV401_36170.

## UDP-MurNAc biosynthesis, Fru-6P => UDP-MurNAc (module M00995, complete in this genome)
(1) D-Fructose 6-phosphate <=> D-Glucosamine 6-phosphate. L-Glutamine + D-Fructose 6-phosphate <=> L-Glutamate + D-Glucosamine 6-phosphate (R00768, EC 2.6.1.16). Catalysed by glutamine---fructose-6-phosphate transaminase (isomerizing): BV401_17720, BV401_26305, BV401_29820.
(2) D-Glucosamine 6-phosphate <=> alpha-D-Glucosamine 1-phosphate. alpha-D-Glucosamine 1-phosphate <=> D-Glucosamine 6-phosphate (R02060, EC 5.4.2.10). Catalysed by phosphoglucosamine mutase: BV401_26290.
(3) alpha-D-Glucosamine 1-phosphate <=> N-Acetyl-alpha-D-glucosamine 1-phosphate. Acetyl-CoA + alpha-D-Glucosamine 1-phosphate <=> CoA + N-Acetyl-alpha-D-glucosamine 1-phosphate (R05332, EC 2.3.1.157). Catalysed by bifunctional UDP-N-acetylglucosamine pyrophosphorylase / glucosamine-1-phosphate N-acetyltransferase: BV401_27610, BV401_33075.
(4) N-Acetyl-alpha-D-glucosamine 1-phosphate <=> UDP-N-acetyl-alpha-D-glucosamine. UTP + N-Acetyl-alpha-D-glucosamine 1-phosphate <=> Diphosphate + UDP-N-acetyl-alpha-D-glucosamine (R00416, EC 2.7.7.23). Catalysed by bifunctional UDP-N-acetylglucosamine pyrophosphorylase / glucosamine-1-phosphate N-acetyltransferase: BV401_27610, BV401_33075.
(5) UDP-N-acetyl-alpha-D-glucosamine <=> UDP-N-acetyl-3-(1-carboxyvinyl)-D-glucosamine. Phosphoenolpyruvate + UDP-N-acetyl-alpha-D-glucosamine <=> UDP-N-acetyl-3-(1-carboxyvinyl)-D-glucosamine + Orthophosphate (R00660, EC 2.5.1.7). Catalysed by UDP-N-acetylglucosamine 1-carboxyvinyltransferase: BV401_01145, BV401_18770, BV401_33220.
(6) UDP-N-acetyl-3-(1-carboxyvinyl)-D-glucosamine <=> UDP-N-acetylmuramate. UDP-N-acetylmuramate + NAD+ <=> UDP-N-acetyl-3-(1-carboxyvinyl)-D-glucosamine + NADH + H+ (R03191, EC 1.3.1.98). Catalysed by UDP-N-acetylmuramate dehydrogenase: BV401_25940. Alternatively: UDP-N-acetylmuramate + NADP+ <=> UDP-N-acetyl-3-(1-carboxyvinyl)-D-glucosamine + NADPH + H+ (R03192, EC 1.3.1.98). Catalysed by UDP-N-acetylmuramate dehydrogenase: BV401_25940.

## Threonine biosynthesis, aspartate => homoserine => threonine (module M00018, complete in this genome)
(1) L-Aspartate <=> 4-Phospho-L-aspartate. Reaction R00480 (BV401_22020), as in step 1 of module M00016.
(2) 4-Phospho-L-aspartate <=> L-Aspartate 4-semialdehyde. Reaction R02291 (BV401_16785, BV401_22015), as in step 2 of module M00016.
(3) L-Aspartate 4-semialdehyde <=> L-Homoserine. L-Homoserine + NAD+ <=> L-Aspartate 4-semialdehyde + NADH + H+ (R01773, EC 1.1.1.3). Catalysed by homoserine dehydrogenase: BV401_20270, BV401_30325. Alternatively: L-Homoserine + NADP+ <=> L-Aspartate 4-semialdehyde + NADPH + H+ (R01775, EC 1.1.1.3). Catalysed by homoserine dehydrogenase: BV401_20270, BV401_30325.
(4) L-Homoserine <=> O-Phospho-L-homoserine. ATP + L-Homoserine <=> ADP + O-Phospho-L-homoserine (R01771, EC 2.7.1.39). Catalysed by homoserine kinase: BV401_30335.
(5) O-Phospho-L-homoserine <=> L-Threonine. O-Phospho-L-homoserine + H2O <=> L-Threonine + Orthophosphate (R01466, EC 4.2.3.1). Catalysed by threonine synthase: BV401_01225, BV401_14230, BV401_20800, BV401_30330.

## Pyrimidine deoxyribonucleotide biosynthesis, UDP => dTTP (module M00938, complete in this genome)
(1) UDP <=> dUDP. Reaction R02018 (BV401_29715, BV401_32490, BV401_29710), as in step 7 of module M00053.
(2) dUDP <=> dUTP. Reaction R02331 (BV401_16565), as in step 8 of module M00053.
(3) dUTP <=> dUMP. dUTP + H2O <=> dUMP + Diphosphate (R02100, EC 3.6.1.23). Catalysed by dUTP diphosphatase: BV401_32730.
(4) dUMP <=> dTMP. 5,10-Methylenetetrahydrofolate + dUMP + NADPH + H+ <=> Tetrahydrofolate + dTMP + NADP+ (R06613, EC 2.1.1.148). Catalysed by thymidylate synthase (FAD): BV401_32190.
(5) dTMP <=> dTDP. ATP + dTMP <=> ADP + dTDP (R02094, EC 2.7.4.9). Catalysed by dTMP kinase: BV401_21740.
(6) dTDP <=> dTTP. ATP + dTDP <=> ADP + dTTP (R02093, EC 2.7.4.6). Catalysed by nucleoside-diphosphate kinase: BV401_16565.

## Adenine ribonucleotide degradation, AMP => Urate (module M00958, complete in this genome)
(1) AMP <=> IMP. Reaction R00181.
(2) IMP <=> Inosine. IMP + H2O <=> Inosine + Orthophosphate (R01126, EC 3.1.3.5). Catalysed by 5'-nucleotidase: BV401_21150; 5'-nucleotidase: BV401_18380.
(3) From the substrate of step 1: AMP <=> Adenosine. AMP + H2O <=> Adenosine + Orthophosphate (R00183, EC 3.1.3.5). Catalysed by 5'-nucleotidase: BV401_21150; 5'-nucleotidase: BV401_18380.
